One subsystem of fwgem Ectocarpus sp6 SP, a genome-scale metabolic model of Ectocarpus: 3 reactions and 7 genes.

1. (2S,3S)-3-hydroxy-2-methylbutanoyl-CoA:NAD+ oxidoreductase
   NAD+ + (2S,3S)-3-hydroxy-2-methylbutanoyl-CoA <=> 2-methylacetoacetyl-CoA + H+ + NADH  (cytosol)
   Genes: Ecto_sp6_S_contig63_15159_1

2. Propanoyl-CoA:acetyl-CoA C-acyltransferase
   2-methylacetoacetyl-CoA + CoA <=> propanoyl-CoA + acetyl-CoA  (cytosol)
   Genes: (Ecto_sp6_S_contig13_2729_1) or (Ecto_sp6_S_contig43_12239_1) or (Ecto_sp6_S_contig8_17181_1) or (Ecto_sp6_S_contig101_808_1)

3. 2-methyl branched chain acyl-CoA dehydrogenase
   H+ + (2S)-2-methylbutanoyl-CoA + an oxidized electron-transfer flavoprotein <=> (E)-2-methylcrotonoyl-CoA + a reduced electron-transfer flavoprotein  (cytosol)
   Genes: (Ecto_sp6_S_contig21_6574_1) or (Ecto_sp6_S_contig45_12446_1)

Genes: Ecto_sp6_S_contig63_15159_1, Ecto_sp6_S_contig21_6574_1, Ecto_sp6_S_contig45_12446_1, Ecto_sp6_S_contig13_2729_1, Ecto_sp6_S_contig43_12239_1, Ecto_sp6_S_contig8_17181_1, Ecto_sp6_S_contig101_808_1

Subsystem: propanoate fermentation to 2-methylbutanoate